A KEGG organism pathway
Organism: Bacillus anthracis SVA11 (Prokaryotes > Bacteria > Bacilli > Bacillus) (part 5 of 8)
Projected from a reference pathway through KEGG orthologs, so not all of it need apply to this organism.

## Reaction sequence 73 (genes listed for only part of it)
2. 3-Phosphonooxypyruvate <=> O-Phospho-L-serine. O-Phospho-L-serine + 2-Oxoglutarate <=> 3-Phosphonooxypyruvate + L-Glutamate (R04173, EC 2.6.1.52). Catalysed by phosphoserine aminotransferase: BAPAT_3177.
3. O-Phospho-L-serine <=> L-Serine. Reaction R00582. No gene is listed for this step.

## Reaction sequence 74 (genes listed for only part of it)
1. Triacylglycerol <=> 1,2-Diacyl-sn-glycerol. Triacylglycerol + H2O <=> 1,2-Diacyl-sn-glycerol + Fatty acid (R02250, EC 3.1.1.3). Catalysed by triacylglycerol lipase: BAPAT_2504, BAPAT_4909.
2. 1,2-Diacyl-sn-glycerol <=> 1-Acylglycerol. 1,2-Diacyl-sn-glycerol + H2O <=> 1-Acylglycerol + Fatty acid (R02687, EC 3.1.1.3). Catalysed by triacylglycerol lipase: BAPAT_2504, BAPAT_4909.
3. 1-Acylglycerol <=> Glycerol. Reaction R01351. No gene is listed for this step.

## Reaction sequence 75
1. Starch <=> D-Glucose 1-phosphate. Starch + Orthophosphate <=> Amylose + D-Glucose 1-phosphate (R02111, EC 2.4.1.1). Catalysed by glycogen phosphorylase: BAPAT_4910; pullulanase: BAPAT_2621, BAPAT_4749.
2. D-Glucose 1-phosphate <=> D-Glucose 6-phosphate (R08639, EC 5.4.2.2). Catalysed by phosphoglucomutase: BAPAT_4943.

## Reaction sequence 76 (genes listed for only part of it)
1. GMP <=> Guanosine. GMP + H2O <=> Guanosine + Orthophosphate (R01227, EC 3.1.3.5). Catalysed by 5'-nucleotidase: BAPAT_4147, BAPAT_4998; 5'-nucleotidase / UDP-sugar diphosphatase: BAPAT_3035.
2. Guanosine <=> Guanine. Guanosine + Orthophosphate <=> Guanine + alpha-D-Ribose 1-phosphate (R02147, EC 2.4.2.1). Catalysed by purine-nucleoside phosphorylase: BAPAT_4132; purine-nucleoside phosphorylase: BAPAT_1398; purine-nucleoside/S-methyl-5'-thioadenosine phosphorylase / adenosine deaminase: BAPAT_3875.
3. Guanine <=> Xanthine. Reaction R01676. No gene is listed for this step.
4. Xanthine <=> Urate. Reaction R02103 or R02107. No gene is listed for this step.

## Reaction sequence 77 (genes listed for only part of it)
1. D-Mannose <=> D-Mannose 6-phosphate. Reaction R01326. No gene is listed for this step.
2. D-Mannose 6-phosphate <=> D-Mannose 1-phosphate (R01818, EC 5.4.2.8). Catalysed by mannose-1-phosphate guanylyltransferase / phosphomannomutase: BAPAT_4308.
3. D-Mannose 1-phosphate <=> GDP-mannose. GTP + D-Mannose 1-phosphate <=> Diphosphate + GDP-mannose (R00885, EC 2.7.7.13). Catalysed by mannose-1-phosphate guanylyltransferase / phosphomannomutase: BAPAT_4308.

## Further reactions
* Propenoyl-CoA <=> Propanoyl-CoA. Propanoyl-CoA + NADP+ <=> Propenoyl-CoA + NADPH + H+ (R00919, EC 1.3.1.-). Catalysed by acrylyl-CoA reductase (NADPH): BAPAT_0755.
* (S)-Methylmalonyl-CoA <=> (R)-Methylmalonyl-CoA. (R)-Methylmalonyl-CoA <=> (S)-Methylmalonyl-CoA (R02765, EC 5.1.99.1). Catalysed by methylmalonyl-CoA/ethylmalonyl-CoA epimerase: BAPAT_1824.
* Catechol <=> 2-Hydroxymuconate semialdehyde. Catechol + Oxygen <=> 2-Hydroxymuconate semialdehyde (R00816, EC 1.13.11.2). Catalysed by catechol 2,3-dioxygenase: BAPAT_3434, BAPAT_4403.
* 2-Hydroxymuconate <=> gamma-Oxalocrotonate (R03966, EC 5.3.2.6). Catalysed by 4-oxalocrotonate tautomerase: BAPAT_5393.
* Acetaldehyde <=> Acetyl-CoA. Acetaldehyde + CoA + NAD+ <=> Acetyl-CoA + NADH + H+ (R00228, EC 1.2.1.10). Catalysed by acetaldehyde dehydrogenase / alcohol dehydrogenase: BAPAT_4414.
* 4-Methylcatechol <=> 2-Hydroxy-5-methyl-cis,cis-muconic semialdehyde. 4-Methylcatechol + Oxygen <=> 2-Hydroxy-5-methyl-cis,cis-muconic semialdehyde (R05295, EC 1.13.11.2). Catalysed by catechol 2,3-dioxygenase: BAPAT_3434, BAPAT_4403.
* 2-Hydroxy-5-methyl-cis,cis-muconate <=> 2-Oxo-5-methyl-cis-muconate (R05389, EC 5.3.2.6). Catalysed by 4-oxalocrotonate tautomerase: BAPAT_5393.
* 3-Oxo-OPC8-CoA <=> OPC6-CoA. OPC6-CoA + Acetyl-CoA <=> CoA + 3-Oxo-OPC8-CoA (R07891, EC 2.3.1.16). Catalysed by acetyl-CoA acyltransferase: BAPAT_5032.
* 3-Oxo-OPC6-CoA <=> OPC4-CoA. OPC4-CoA + Acetyl-CoA <=> CoA + 3-Oxo-OPC6-CoA (R07895, EC 2.3.1.16). Catalysed by acetyl-CoA acyltransferase: BAPAT_5032.
* 3-Oxo-OPC4-CoA <=> (+)-7-Isojasmonic acid CoA. (+)-7-Isojasmonic acid CoA + Acetyl-CoA <=> CoA + 3-Oxo-OPC4-CoA (R07899, EC 2.3.1.16). Catalysed by acetyl-CoA acyltransferase: BAPAT_5032.
* Pyruvate <=> Oxaloacetate. ATP + Pyruvate + HCO3- <=> ADP + Orthophosphate + Oxaloacetate (R00344, EC 6.4.1.1). Catalysed by pyruvate carboxylase: BAPAT_3988.
* Acetoacetyl-CoA <=> (R)-3-Hydroxybutanoyl-CoA. (R)-3-Hydroxybutanoyl-CoA + NADP+ <=> Acetoacetyl-CoA + NADPH + H+ (R01977, EC 1.1.1.36). Catalysed by acetoacetyl-CoA reductase: BAPAT_1248.
* (R)-3-Hydroxybutanoyl-CoA <=> Crotonoyl-CoA. (R)-3-Hydroxybutanoyl-CoA <=> Crotonoyl-CoA + H2O (R03027, EC 4.2.1.55). Catalysed by 3-hydroxybutyryl-CoA dehydratase: BAPAT_1244, BAPAT_1843.
* (2S)-Ethylmalonyl-CoA <=> (2R)-Ethylmalonyl-CoA (R09979, EC 5.1.99.1). Catalysed by methylmalonyl-CoA/ethylmalonyl-CoA epimerase: BAPAT_1824.
* 2-Oxoglutarate <=> L-Glutamate. L-Glutamate + NADP+ + H2O <=> 2-Oxoglutarate + Ammonia + NADPH + H+ (R00248, EC 1.4.1.13). Catalysed by glutamate synthase (NADPH) large chain: BAPAT_0506.
* D-Erythrose 4-phosphate + Glycerone phosphate <=> Sedoheptulose 1,7-bisphosphate. Sedoheptulose 1,7-bisphosphate <=> Glycerone phosphate + D-Erythrose 4-phosphate (R01829, EC 4.1.2.13). Catalysed by fructose-bisphosphate aldolase, class II: BAPAT_2408, BAPAT_5349.
* 5-Aminopentanoate <=> 5-Oxopentanoate. 5-Aminopentanoate + 2-Oxoglutarate <=> 5-Oxopentanoate + L-Glutamate (R02274, EC 2.6.1.48). Catalysed by 4-aminobutyrate aminotransferase / (S)-3-amino-2-methylpropionate transaminase / 5-aminovalerate transaminase: BAPAT_0302.
* 5-Oxopentanoate <=> Glutarate. 5-Oxopentanoate + NAD+ + H2O <=> Glutarate + NADH + H+ (R02401, EC 1.2.1.20). Catalysed by succinate-semialdehyde dehydrogenase / glutarate-semialdehyde dehydrogenase: BAPAT_0304.
* L-Lysine <=> D-Lysine (R00460, EC 5.1.1.10). Catalysed by amino-acid racemase: BAPAT_2123, BAPAT_4804.
* Hydroxypyruvate <=> D-Glycerate. D-Glycerate + NAD+ <=> Hydroxypyruvate + NADH + H+ (R01388, EC 1.1.1.81). Catalysed by glyoxylate/hydroxypyruvate/2-ketogluconate reductase: BAPAT_4925.
* D-Glycerate <=> 2-Phospho-D-glycerate. D-Glycerate + ATP <=> 2-Phospho-D-glycerate + ADP (R08572, EC 2.7.1.165). Catalysed by glycerate 2-kinase: BAPAT_0151, BAPAT_2110.
* 2-Phosphoglycolate <=> Glycolate. 2-Phosphoglycolate + H2O <=> Glycolate + Orthophosphate (R01334, EC 3.1.3.18). Catalysed by phosphoglycolate phosphatase: BAPAT_0301, BAPAT_2120, BAPAT_2133.
* Glycolate + Oxygen <=> Glyoxylate + Hydrogen peroxide (R00475, EC 1.1.3.15). Catalysed by glycolate dehydrogenase FAD-linked subunit: BAPAT_1228; glycolate dehydrogenase iron-sulfur subunit: BAPAT_1227.
* Hydroxypyruvate <=> D-Glycerate. D-Glycerate + NADP+ <=> Hydroxypyruvate + NADPH + H+ (R01392, EC 1.1.1.79, 1.1.1.81). Catalysed by glyoxylate/hydroxypyruvate/2-ketogluconate reductase: BAPAT_4925.
* Uridine <=> alpha-D-Ribose 1-phosphate. Uridine + Orthophosphate <=> Uracil + alpha-D-Ribose 1-phosphate (R01876, EC 2.4.2.2). Catalysed by pyrimidine-nucleoside phosphorylase: BAPAT_1807, BAPAT_4131.
* D-Ribulose 1-phosphate <=> Glycerone phosphate. D-Ribulose 1-phosphate <=> Glycerone phosphate + Glycolaldehyde (R12696, EC 4.1.2.17). Catalysed by L-fuculose-phosphate aldolase: BAPAT_0325.
* 2-Methoxy-6-all-trans-polyprenyl-1,4-benzoquinol <=> 5-Methoxy-2-methyl-3-(all-trans-polyprenyl)benzene-1,4-diol. S-Adenosyl-L-methionine + 2-Methoxy-6-all-trans-polyprenyl-1,4-benzoquinol <=> S-Adenosyl-L-homocysteine + 5-Methoxy-2-methyl-3-(all-trans-polyprenyl)benzene-1,4-diol (R09737, EC 2.1.1.201). Catalysed by demethylmenaquinone methyltransferase / 2-methoxy-6-polyprenyl-1,4-benzoquinol methylase: BAPAT_1449.
* UDP-glucose <=> UDP-glucuronate. UDP-glucose + H2O + 2 NAD+ <=> UDP-glucuronate + 2 NADH + 2 H+ (R00286, EC 1.1.1.22). Catalysed by UDPglucose 6-dehydrogenase: BAPAT_5211, ugd (BAPAT_pXO10124).
* Cob(II)yrinate a,c diamide <=> Adenosyl cobyrinate a,c diamide. 2 ATP + 2 Cob(II)yrinate a,c diamide + [Reduced NADPH---hemoprotein reductase] <=> 2 Triphosphate + 2 Adenosyl cobyrinate a,c diamide + [Oxidized NADPH---hemoprotein reductase] (R12184, EC 2.5.1.17). Catalysed by cob(I)alamin adenosyltransferase: BAPAT_1414.
* 2-Hydroxy-6-ketononatrienedioate <=> 2-Hydroxy-2,4-pentadienoate. 2-Hydroxy-6-ketononatrienedioate + H2O <=> 2-Hydroxy-2,4-pentadienoate + Fumarate (R06789, EC 3.7.1.14). Catalysed by 2-hydroxy-6-oxonona-2,4-dienedioate hydrolase: BAPAT_3197.
* (3S)-3-Hydroxyadipyl-CoA <=> 3-Oxoadipyl-CoA. (3S)-3-Hydroxyadipyl-CoA + NAD+ <=> 3-Oxoadipyl-CoA + NADH + H+ (R06941, EC 1.1.1.157). Catalysed by 3-hydroxybutyryl-CoA dehydrogenase: BAPAT_5357.
* 3-Oxoadipyl-CoA <=> Succinyl-CoA. Succinyl-CoA + Acetyl-CoA <=> CoA + 3-Oxoadipyl-CoA (R00829, EC 2.3.1.16). Catalysed by acetyl-CoA acyltransferase: BAPAT_5032.
* 3,4-Dihydroxy-L-phenylalanine <=> 4,5-seco-Dopa. 3,4-Dihydroxy-L-phenylalanine + Oxygen <=> 4,5-seco-Dopa (R08836, EC 1.13.11.-). Catalysed by 4,5-DOPA dioxygenase extradiol: BAPAT_1774.
* L-Galactose <=> L-Galactono-1,4-lactone. L-Galactose + NAD+ <=> L-Galactono-1,4-lactone + NADH + H+ (R07675, EC 1.1.1.122). Catalysed by D-threo-aldose 1-dehydrogenase: BAPAT_3314, BAPAT_4871.
* Oxaloacetate <=> L-Aspartate. L-Aspartate + 2-Oxoglutarate <=> Oxaloacetate + L-Glutamate (R00355, EC 2.6.1.1). Catalysed by aspartate aminotransferase: BAPAT_1482.
* N-Acetyl-L-citrulline <=> L-Citrulline. N-Acetyl-L-citrulline + H2O <=> Acetate + L-Citrulline (R09107, EC 3.5.1.16). Catalysed by acetylornithine deacetylase: BAPAT_2197.
* Anthraniloyl-CoA <=> 2-Methylquinolin-4-ol. Anthraniloyl-CoA + 2 Malonyl-CoA <=> 2-Methylquinolin-4-ol + 3 CO2 + 3 CoA (R12049, EC 2.3.1.-). Catalysed by acyl carrier protein: BAPAT_3822.
* Indoleglycerol phosphate <=> Indole. Indoleglycerol phosphate <=> Indole + D-Glyceraldehyde 3-phosphate (R02340, EC 4.2.1.20). Catalysed by tryptophan synthase alpha chain: BAPAT_1183; tryptophan synthase beta chain: BAPAT_1182.
* 2,3,4,5-Tetrahydrodipicolinate <=> LL-2,6-Diaminoheptanedioate. LL-2,6-Diaminoheptanedioate + 2-Oxoglutarate <=> 2,3,4,5-Tetrahydrodipicolinate + L-Glutamate + H2O (R07613, EC 2.6.1.83). Catalysed by LL-diaminopimelate aminotransferase: BAPAT_2783.
* Acetate <=> Acetyl-CoA. ATP + Acetate + CoA <=> AMP + Diphosphate + Acetyl-CoA (R00235, EC 6.2.1.1). Catalysed by acetyl-CoA synthetase: BAPAT_2447, BAPAT_4694, BAPAT_4713.
* 5,10-Methylenetetrahydrofolate <=> 5-Methyltetrahydrofolate. 5-Methyltetrahydrofolate + NAD+ <=> 5,10-Methylenetetrahydrofolate + NADH + H+ (R07168, EC 1.5.1.54). Catalysed by methionine synthase / methylenetetrahydrofolate reductase (NADH): BAPAT_4297.
* 2-Oxo-3-hydroxy-4-phosphobutanoate <=> O-Phospho-4-hydroxy-L-threonine. O-Phospho-4-hydroxy-L-threonine + 2-Oxoglutarate <=> 2-Oxo-3-hydroxy-4-phosphobutanoate + L-Glutamate (R05085, EC 2.6.1.52). Catalysed by phosphoserine aminotransferase: BAPAT_3177.
* L-4-Hydroxyphenylglycine + L-Arginine + L-Serine <=> Nocardicin G. 5 ATP + 3 L-4-Hydroxyphenylglycine + L-Arginine + L-Serine + H2O <=> 5 AMP + 5 Diphosphate + Nocardicin G + L-4-Hydroxyphenylglycyl-L-arginine (R10880). Catalysed by MbtH protein: BAPAT_2267.
* 2-Dehydro-3-deoxy-D-gluconate <=> 2-Dehydro-3-deoxy-6-phospho-D-gluconate. ATP + 2-Dehydro-3-deoxy-D-gluconate <=> ADP + 2-Dehydro-3-deoxy-6-phospho-D-gluconate (R01541, EC 2.7.1.45). Catalysed by 2-dehydro-3-deoxygluconokinase: BAPAT_4889.
* D-Glyceraldehyde 3-phosphate <=> 3-Phospho-D-glycerate. D-Glyceraldehyde 3-phosphate + NADP+ + H2O <=> 3-Phospho-D-glycerate + NADPH + H+ (R01058, EC 1.2.1.9). Catalysed by glyceraldehyde-3-phosphate dehydrogenase (NADP+): BAPAT_0818.
* Thiamin monophosphate <=> Thiamine. Thiamin monophosphate + H2O <=> Thiamine + Orthophosphate (R02135, EC 3.1.3.1, 3.1.3.100). Catalysed by alkaline phosphatase: BAPAT_2878, BAPAT_4389; ribosome biogenesis GTPase / thiamine phosphate phosphatase: BAPAT_1921, BAPAT_3833.
* Thiamine <=> Thiamin diphosphate. ATP + Thiamine <=> AMP + Thiamin diphosphate (R00619, EC 2.7.6.2). Catalysed by thiamine pyrophosphokinase: BAPAT_3831.
* 2-trans,6-trans-Farnesal <=> Farnesoic acid. 2-trans,6-trans-Farnesal + NAD+ + H2O <=> Farnesoic acid + NADH + H+ (R08146, EC 1.2.1.3). Catalysed by aldehyde dehydrogenase (NAD+): BAPAT_1216, BAPAT_2720, BAPAT_3457.
* L-Threonine <=> 2-Oxobutanoate. L-Threonine <=> 2-Oxobutanoate + Ammonia (R00996, EC 4.3.1.19). Catalysed by threonine dehydratase: BAPAT_1767, BAPAT_2361.
* 7,8-Dihydroneopterin 3'-triphosphate <=> 6-Pyruvoyltetrahydropterin. 7,8-Dihydroneopterin 3'-triphosphate <=> 6-Pyruvoyltetrahydropterin + Triphosphate (R04286, EC 4.2.3.12). Catalysed by 6-pyruvoyltetrahydropterin/6-carboxytetrahydropterin synthase: BAPAT_1279.
* (2S)-3-Sulfolactaldehyde <=> (S)-3-Sulfolactate. (2S)-3-Sulfolactaldehyde + NADP+ + H2O <=> (S)-3-Sulfolactate + NADPH + H+ (R11678, EC 1.2.1.97). Catalysed by 3-sulfolactaldehyde dehydrogenase: BAPAT_2189.
* Ammonia <=> L-Glutamine. ATP + L-Glutamate + Ammonia <=> ADP + Orthophosphate + L-Glutamine (R00253, EC 6.3.1.2). Catalysed by glutamine synthetase: BAPAT_3667.
* (2R)-3-Sulfolactate <=> 3-Sulfopyruvate. (2R)-3-Sulfolactate + NAD+ <=> 3-Sulfopyruvate + NADH + H+ (R07136, EC 1.1.1.37). Catalysed by malate dehydrogenase: BAPAT_4638.
* L-Arginine <=> L-Ornithine + Urea. L-Arginine + H2O <=> L-Ornithine + Urea (R00551, EC 3.5.3.1). Catalysed by arginase: BAPAT_0152.
* L-Aspartate 4-semialdehyde <=> L-2,4-Diaminobutanoate. L-Glutamate + L-Aspartate 4-semialdehyde <=> 2-Oxoglutarate + L-2,4-Diaminobutanoate (R06977, EC 2.6.1.76). Catalysed by diaminobutyrate-2-oxoglutarate transaminase: BAPAT_3167.
* Propanoyl-CoA <=> Propenoyl-CoA. Electron-transferring flavoprotein + Propanoyl-CoA <=> Reduced electron-transferring flavoprotein + Propenoyl-CoA (R04432, EC 1.3.8.1). Catalysed by butyryl-CoA dehydrogenase: BAPAT_5355.
* 3-Oxopropanoate <=> Acetyl-CoA. 3-Oxopropanoate + CoA + NAD+ <=> Acetyl-CoA + CO2 + NADH + H+ (R00705, EC 1.2.1.18, 1.2.1.27). Catalysed by malonate-semialdehyde dehydrogenase (acetylating) / methylmalonate-semialdehyde dehydrogenase: BAPAT_2248, BAPAT_2403.
* 3-Oxopropanoate <=> Acetyl-CoA. 3-Oxopropanoate + CoA + NADP+ <=> Acetyl-CoA + CO2 + NADPH + H+ (R00706, EC 1.2.1.18). Catalysed by malonate-semialdehyde dehydrogenase (acetylating) / methylmalonate-semialdehyde dehydrogenase: BAPAT_2248, BAPAT_2403.
* O-Phospho-L-homoserine <=> L-Threonine. O-Phospho-L-homoserine + H2O <=> L-Threonine + Orthophosphate (R01466, EC 4.2.3.1). Catalysed by threonine synthase: BAPAT_1882.
* Acetoacetate <=> (R)-3-Hydroxybutanoate. (R)-3-Hydroxybutanoate + NAD+ <=> Acetoacetate + NADH + H+ (R01361, EC 1.1.1.30). Catalysed by 3-hydroxybutyrate dehydrogenase: BAPAT_4074.
* L-Serine <=> Pyruvate. L-Serine <=> Pyruvate + Ammonia (R00220, EC 4.3.1.17, 4.3.1.19). Catalysed by L-serine dehydratase: BAPAT_3164, BAPAT_3165, BAPAT_4184, BAPAT_4185; threonine dehydratase: BAPAT_1767, BAPAT_2361.
* 3-Aminopropanal <=> beta-Alanine. 3-Aminopropanal + NAD+ + H2O <=> beta-Alanine + NADH + H+ (R00904, EC 1.2.1.3). Catalysed by aldehyde dehydrogenase (NAD+): BAPAT_1216, BAPAT_2720, BAPAT_3457.
* 8-Amino-7-(carboxyamino)nonanoate <=> Dethiobiotin. 8-Amino-7-(carboxyamino)nonanoate + ATP <=> Dethiobiotin + ADP + Orthophosphate (R12934, EC 6.3.3.3). Catalysed by dethiobiotin synthetase: BAPAT_4165.
* Decaprenol phosphate + UDP-N-acetyl-D-glucosamine <=> GlcNAc-pyrophosphoryldecaprenol. UDP-N-acetyl-D-glucosamine + Decaprenol phosphate <=> UMP + GlcNAc-pyrophosphoryldecaprenol (R12075, EC 2.7.8.35). Catalysed by UDP-GlcNAc:undecaprenyl-phosphate/decaprenyl-phosphate GlcNAc-1-phosphate transferase: BAPAT_5212.
* S-Adenosyl-L-methionine <=> S-Adenosyl-L-homocysteine. S-Adenosyl-L-methionine + DNA cytosine <=> S-Adenosyl-L-homocysteine + 5-Methylcytosine in DNA (R04858, EC 2.1.1.37). Catalysed by DNA (cytosine-5)-methyltransferase 1: BAPAT_3647.
* 1D-myo-Inositol 3-phosphate <=> myo-Inositol. 1D-myo-Inositol 3-phosphate + H2O <=> myo-Inositol + Orthophosphate (R01187, EC 3.1.3.25). Catalysed by myo-inositol-1(or 4)-monophosphatase: BAPAT_3999.
* UDP-alpha-D-galactose <=> UDP-glucose. UDP-glucose <=> UDP-alpha-D-galactose (R00291, EC 5.1.3.2). Catalysed by UDP-glucose 4-epimerase: BAPAT_0483, BAPAT_5277, BAPAT_5467.
* 1-Acyl-sn-glycerol 3-phosphate <=> Phosphatidate. Phosphatidate + CoA <=> 1-Acyl-sn-glycerol 3-phosphate + Acyl-CoA (R02241, EC 2.3.1.51). Catalysed by 1-acyl-sn-glycerol-3-phosphate acyltransferase: BAPAT_0203, BAPAT_2142.
* [Lipoyl-carrier protein E2]-N6-octanoyl-L-lysine <=> Enzyme N6-(dihydrolipoyl)lysine. [Lipoyl-carrier protein E2]-N6-octanoyl-L-lysine + [Fe-S] cluster scaffold protein carrying a [4Fe-4S]2+ cluster + 2 S-Adenosyl-L-methionine + 2 Reduced [2Fe-2S] ferredoxin + 8 H+ <=> Enzyme N6-(dihydrolipoyl)lysine + [Fe-S] cluster scaffold protein + 2 Hydrogen sulfide + 4 Fe2+ + 2 L-Methionine + 2 5'-Deoxyadenosine + 2 Oxidized [2Fe-2S] ferredoxin (R12423, EC 2.8.1.8). Catalysed by lipoyl synthase: BAPAT_4994.
* 2,5-Dioxopentanoate <=> 2-Oxoglutarate. 2,5-Dioxopentanoate + NADP+ + H2O <=> 2-Oxoglutarate + NADPH + H+ (R00264, EC 1.2.1.3). Catalysed by aldehyde dehydrogenase (NAD+): BAPAT_1216, BAPAT_2720, BAPAT_3457.
* 1,6-Anhydro-N-acetyl-beta-muramate <=> N-Acetylmuramic acid 6-phosphate. ATP + 1,6-Anhydro-N-acetyl-beta-muramate + H2O <=> ADP + N-Acetylmuramic acid 6-phosphate (R12755, EC 2.7.1.170). Catalysed by anhydro-N-acetylmuramic acid kinase: BAPAT_2357.
* dTDP-4-amino-4,6-dideoxy-D-glucose <=> dTDP-4-acetamido-4,6-dideoxy-D-glucose. Acetyl-CoA + dTDP-4-amino-4,6-dideoxy-D-glucose <=> CoA + dTDP-4-acetamido-4,6-dideoxy-D-glucose (R10174, EC 2.3.1.209). Catalysed by dTDP-4-amino-4,6-dideoxy-D-glucose acyltransferase: BAPAT_3427.
* Chorismate <=> Prephenate (R01715, EC 5.4.99.5). Catalysed by 3-deoxy-7-phosphoheptulonate synthase / chorismate mutase: BAPAT_2836.
* Prephenate <=> Phenylpyruvate. Prephenate <=> Phenylpyruvate + H2O + CO2 (R01373, EC 4.2.1.51). Catalysed by prephenate dehydratase: BAPAT_4478.
* Phenylpyruvate <=> L-Phenylalanine. L-Phenylalanine + 2-Oxoglutarate <=> Phenylpyruvate + L-Glutamate (R00694, EC 2.6.1.1, 2.6.1.9). Catalysed by aspartate aminotransferase: BAPAT_1482; histidinol-phosphate aminotransferase: BAPAT_1454, BAPAT_2834.
* Prephenate <=> 3-(4-Hydroxyphenyl)pyruvate. Prephenate + NAD+ <=> 3-(4-Hydroxyphenyl)pyruvate + CO2 + NADH + H+ (R01728, EC 1.3.1.12). Catalysed by prephenate dehydrogenase: BAPAT_2833.
* alpha-D-Glucose 6-phosphate <=> D-Glucose 1-phosphate. D-Glucose 1-phosphate <=> alpha-D-Glucose 6-phosphate (R00959, EC 5.4.2.2). Catalysed by phosphoglucomutase: BAPAT_4943.
* Fe-coproporphyrin III <=> Heme. Fe-coproporphyrin III + 2 S-Adenosyl-L-methionine <=> Heme + 2 CO2 + 2 5'-Deoxyadenosine + 2 L-Methionine (R12002, EC 1.3.98.6). Catalysed by AdoMet-dependent heme synthase: BAPAT_1787.
* L-Ornithine <=> D-Ornithine (R00672, EC 5.1.1.10). Catalysed by amino-acid racemase: BAPAT_2123, BAPAT_4804.
* L-Arogenate <=> L-Phenylalanine. L-Arogenate <=> L-Phenylalanine + H2O + CO2 (R00691, EC 4.2.1.51). Catalysed by prephenate dehydratase: BAPAT_4478.
* L-Glutamate 5-semialdehyde <=> L-Glutamate. L-Glutamate 5-semialdehyde + NADP+ + H2O <=> L-Glutamate + NADPH + H+ (R13148, EC 1.2.1.88). Catalysed by 1-pyrroline-5-carboxylate dehydrogenase: BAPAT_0286.
* Nitrate <=> Nitrite. Nitrate + Hydroquinone <=> Nitrite + Quinone + H2O (R09497, EC 1.7.5.1). Catalysed by nitrate reductase / nitrite oxidoreductase, alpha subunit: BAPAT_2032; nitrate reductase / nitrite oxidoreductase, beta subunit: BAPAT_2033; nitrate reductase gamma subunit: BAPAT_2035.
* Hexadecanoic acid <=> Palmitoyl-CoA. ATP + Hexadecanoic acid + CoA <=> AMP + Palmitoyl-CoA + Diphosphate (R01280, EC 6.2.1.3). Catalysed by long-chain-fatty-acid---CoA ligase: BAPAT_1035, BAPAT_4571.
* Ubiquinone + NADH + H+ => Ubiquinol + NAD+. Ubiquinone + NADH + H+ + 4 H+ <=> Ubiquinol + NAD+ + 4 H+ (R11945, EC 7.1.1.2). Catalysed by NADH-quinone oxidoreductase subunit A: BAPAT_5314; NADH-quinone oxidoreductase subunit B: BAPAT_5313; NADH-quinone oxidoreductase subunit C: BAPAT_5312; NADH-quinone oxidoreductase subunit D: BAPAT_5311; NADH-quinone oxidoreductase subunit H: BAPAT_5310; NADH-quinone oxidoreductase subunit I: BAPAT_5309; NADH-quinone oxidoreductase subunit J: BAPAT_5308; NADH-quinone oxidoreductase subunit K: BAPAT_5307; NADH-quinone oxidoreductase subunit L: BAPAT_5306; NADH-quinone oxidoreductase subunit M: BAPAT_5305; NADH-quinone oxidoreductase subunit N: BAPAT_5304.
* D-Ribose 5-phosphate <=> 5-Phospho-alpha-D-ribose 1-diphosphate. ATP + D-Ribose 5-phosphate <=> AMP + 5-Phospho-alpha-D-ribose 1-diphosphate (R01049, EC 2.7.6.1). Catalysed by ribose-phosphate pyrophosphokinase: BAPAT_0047.
* D-Ribose 5-phosphate + D-Glyceraldehyde 3-phosphate + L-Glutamine <=> Pyridoxal phosphate. D-Ribose 5-phosphate + D-Glyceraldehyde 3-phosphate + L-Glutamine <=> Pyridoxal phosphate + L-Glutamate + 3 H2O + Orthophosphate (R10089, EC 4.3.3.6). Catalysed by pyridoxal 5'-phosphate synthase pdxS subunit: BAPAT_0011; pyridoxal 5'-phosphate synthase pdxT subunit: BAPAT_0012.
* 2-Oxoadipate <=> Glutaryl-CoA. 2-Oxoadipate + CoA + NAD+ <=> Glutaryl-CoA + CO2 + NADH + H+ (R01933, EC 1.2.1.-). Catalysed by dihydrolipoyl dehydrogenase: BAPAT_2664, BAPAT_4010, BAPAT_4206; 2-oxoglutarate dehydrogenase E2 component (dihydrolipoamide succinyltransferase): BAPAT_1196.
* Malonyl-[acyl-carrier protein] + Hexadecanoyl-[acp] <=> 3-Oxostearoyl-[acp]. Hexadecanoyl-[acp] + Malonyl-[acyl-carrier protein] <=> 3-Oxostearoyl-[acp] + Acyl-carrier protein + CO2 (R07762, EC 2.3.1.179). Catalysed by 3-oxoacyl-[acyl-carrier-protein] synthase II: BAPAT_1117.
* 3-Oxostearoyl-[acp] <=> (3R)-3-Hydroxyoctadecanoyl-[acyl-carrier protein]. 3-Oxostearoyl-[acp] + NADPH + H+ <=> (3R)-3-Hydroxyoctadecanoyl-[acyl-carrier protein] + NADP+ (R07763, EC 1.1.1.100). Catalysed by 3-oxoacyl-[acyl-carrier protein] reductase: BAPAT_0169, BAPAT_1761, BAPAT_3074, BAPAT_3458, BAPAT_3758, BAPAT_3823, BAPAT_4673.
* (3R)-3-Hydroxyoctadecanoyl-[acyl-carrier protein] <=> (2E)-Octadecenoyl-[acp]. (3R)-3-Hydroxyoctadecanoyl-[acyl-carrier protein] <=> (2E)-Octadecenoyl-[acp] + H2O (R07764, EC 2.3.1.-, 4.2.1.-). Catalysed by 3-hydroxyacyl-[acyl-carrier-protein] dehydratase: BAPAT_2784, BAPAT_5279.
* (2E)-Octadecenoyl-[acp] <=> Octadecanoyl-[acyl-carrier protein]. (2E)-Octadecenoyl-[acp] + NADH + H+ <=> Octadecanoyl-[acyl-carrier protein] + NAD+ (R07765, EC 1.3.1.9). Catalysed by enoyl-[acyl-carrier protein] reductase I: BAPAT_1161.
* Octanoic acid <=> [Lipoyl-carrier protein E2]-N6-octanoyl-L-lysine. ATP + Octanoic acid + Lipoyl-carrier protein E2 <=> [Lipoyl-carrier protein E2]-N6-octanoyl-L-lysine + AMP + Diphosphate (R12429, EC 6.3.1.20). Catalysed by lipoate---protein ligase: BAPAT_1033.
* Retinol <=> Retinal. Retinol + NAD+ <=> Retinal + NADH + H+ (R02124, EC 1.1.1.1). Catalysed by alcohol dehydrogenase: BAPAT_2122, BAPAT_2484, BAPAT_3413; S-(hydroxymethyl)glutathione dehydrogenase / alcohol dehydrogenase: BAPAT_3004; alcohol dehydrogenase, propanol-preferring: BAPAT_2167.
* CoA <=> Acyl-carrier protein. CoA + Apo-[acyl-carrier protein] <=> Adenosine 3',5'-bisphosphate + Acyl-carrier protein (R01625, EC 2.7.8.7, 2.7.8.-). Catalysed by holo-[acyl-carrier protein] synthase: BAPAT_0237; 4'-phosphopantetheinyl transferase: BAPAT_2269.
* Butanoyl-CoA <=> Acetoacetyl-CoA. Butanoyl-CoA + Acetoacetate <=> Butanoic acid + Acetoacetyl-CoA (R01365, EC 2.8.3.9). Catalysed by acetate CoA/acetoacetate CoA-transferase alpha subunit: BAPAT_2195; acetate CoA/acetoacetate CoA-transferase beta subunit: BAPAT_2196.
* Acetoacetyl-CoA <=> Acetoacetate. Acetoacetyl-CoA + Acetate <=> Acetoacetate + Acetyl-CoA (R01359, EC 2.8.3.8). Catalysed by acetate CoA/acetoacetate CoA-transferase alpha subunit: BAPAT_2195; acetate CoA/acetoacetate CoA-transferase beta subunit: BAPAT_2196.
* Acetoacetyl-CoA <=> (S)-3-Hydroxybutanoyl-CoA. (S)-3-Hydroxybutanoyl-CoA + NADP+ <=> Acetoacetyl-CoA + NADPH + H+ (R01976, EC 1.1.1.157). Catalysed by 3-hydroxybutyryl-CoA dehydrogenase: BAPAT_5357.
* (R)-3-Hydroxybutanoyl-CoA <=> Poly-beta-hydroxybutyrate. n (R)-3-Hydroxybutanoyl-CoA <=> Poly-beta-hydroxybutyrate + n CoA (R04254, EC 2.3.1.304). Catalysed by poly[(R)-3-hydroxyalkanoate] polymerase subunit PhaC: BAPAT_1249.
* 3-Oxopropanoate <=> beta-Alanine. beta-Alanine + 2-Oxoglutarate <=> 3-Oxopropanoate + L-Glutamate (R00908, EC 2.6.1.19). Catalysed by 4-aminobutyrate aminotransferase / (S)-3-amino-2-methylpropionate transaminase / 5-aminovalerate transaminase: BAPAT_0302.
* Propanoyl-CoA <=> Propanoyl phosphate. Propanoyl-CoA + Orthophosphate <=> Propanoyl phosphate + CoA (R00921, EC 2.3.1.8). Catalysed by phosphate acetyltransferase: BAPAT_5403.
* Propanoyl-CoA <=> 2-Methylacetoacetyl-CoA. Propanoyl-CoA + Acetyl-CoA <=> CoA + 2-Methylacetoacetyl-CoA (R00927, EC 2.3.1.16). Catalysed by acetyl-CoA acyltransferase: BAPAT_5032.
* Propanoyl-CoA <=> Enzyme N6-(S-propyldihydrolipoyl)lysine. Propanoyl-CoA + Enzyme N6-(dihydrolipoyl)lysine <=> CoA + Enzyme N6-(S-propyldihydrolipoyl)lysine (R10998, EC 2.3.1.168). Catalysed by 2-oxoisovalerate dehydrogenase E2 component (dihydrolipoyl transacylase): BAPAT_4203.
* Fumarate <=> L-Aspartate. L-Aspartate <=> Fumarate + Ammonia (R00490, EC 4.3.1.1). Catalysed by aspartate ammonia-lyase: BAPAT_0587, BAPAT_1714, BAPAT_3007.
* L-Glutamate <=> L-Glutamine. L-Glutamine + H2O <=> L-Glutamate + Ammonia (R00256, EC 3.5.1.2, 6.3.5.5). Catalysed by glutaminase: BAPAT_0474, BAPAT_3028; carbamoyl-phosphate synthase large subunit: BAPAT_3860; carbamoyl-phosphate synthase small subunit: BAPAT_3861; phosphoribosylformylglycinamidine synthase subunit PurQ / glutaminase: BAPAT_0271.
* 2-Oxoglutaramate <=> 2-Oxoglutarate. 2-Oxoglutaramate + H2O <=> 2-Oxoglutarate + Ammonia (R00269, EC 3.5.1.3). Catalysed by omega-amidase: BAPAT_4078.
* L-Glutamate <=> D-Glutamate (R00260, EC 5.1.1.3). Catalysed by glutamate racemase: BAPAT_0816, BAPAT_4527.
* 2-Oxoglutarate <=> L-Glutamate. 2 L-Glutamate + NADP+ <=> L-Glutamine + 2-Oxoglutarate + NADPH + H+ (R00114, EC 1.4.1.13). Catalysed by glutamate synthase (NADPH) large chain: BAPAT_0506.
* L-Glutamate <=> (S)-1-Pyrroline-5-carboxylate. (S)-1-Pyrroline-5-carboxylate + NAD+ + 2 H2O <=> L-Glutamate + NADH + H+ (R00707, EC 1.2.1.88). Catalysed by 1-pyrroline-5-carboxylate dehydrogenase: BAPAT_0286.
* 2-Oxoglutarate <=> L-Glutamate. L-Glutamate + NAD+ + H2O <=> 2-Oxoglutarate + Ammonia + NADH + H+ (R00243, EC 1.4.1.2). Catalysed by glutamate dehydrogenase: BAPAT_1427.
* Glyoxylate <=> Glycolate. Glycolate + NADP+ <=> Glyoxylate + NADPH + H+ (R00465, EC 1.1.1.79). Catalysed by glyoxylate/hydroxypyruvate/2-ketogluconate reductase: BAPAT_4925.
* (4R)-4-Hydroxy-2-oxoglutarate <=> L-erythro-4-Hydroxyglutamate. L-erythro-4-Hydroxyglutamate + 2-Oxoglutarate <=> (4R)-4-Hydroxy-2-oxoglutarate + L-Glutamate (R05052, EC 2.6.1.1). Catalysed by aspartate aminotransferase: BAPAT_1482.
* L-erythro-4-Hydroxyglutamate <=> L-1-Pyrroline-3-hydroxy-5-carboxylate. L-1-Pyrroline-3-hydroxy-5-carboxylate + NAD+ + 2 H2O <=> L-erythro-4-Hydroxyglutamate + NADH + H+ (R04444, EC 1.2.1.88). Catalysed by 1-pyrroline-5-carboxylate dehydrogenase: BAPAT_0286.
* L-erythro-4-Hydroxyglutamate <=> L-1-Pyrroline-3-hydroxy-5-carboxylate. L-1-Pyrroline-3-hydroxy-5-carboxylate + NADP+ + 2 H2O <=> L-erythro-4-Hydroxyglutamate + NADPH + H+ (R04445, EC 1.2.1.88). Catalysed by 1-pyrroline-5-carboxylate dehydrogenase: BAPAT_0286.
* L-erythro-4-Hydroxyglutamate <=> L-4-Hydroxyglutamate semialdehyde. L-erythro-4-Hydroxyglutamate + NADH + H+ <=> L-4-Hydroxyglutamate semialdehyde + NAD+ + H2O (R05051, EC 1.2.1.88). Catalysed by 1-pyrroline-5-carboxylate dehydrogenase: BAPAT_0286.
* (4R)-4-Hydroxy-2-oxoglutarate <=> L-erythro-4-Hydroxyglutamate. D-Aspartate + (4R)-4-Hydroxy-2-oxoglutarate <=> Oxaloacetate + L-erythro-4-Hydroxyglutamate (R05053, EC 2.6.1.21). Catalysed by D-alanine transaminase: BAPAT_2155, BAPAT_5244.
* Glyoxylate <=> Glycolate. Glycolate + Acceptor <=> Glyoxylate + Reduced acceptor (R00476, EC 1.1.99.14). Catalysed by glycolate dehydrogenase FAD-linked subunit: BAPAT_1228; glycolate dehydrogenase iron-sulfur subunit: BAPAT_1227.
* Pyridoxine <=> Pyridoxine phosphate. ATP + Pyridoxine <=> ADP + Pyridoxine phosphate (R01909, EC 2.7.1.35). Catalysed by pyridoxine kinase: BAPAT_5430.
* Glycine <=> L-2-Amino-3-oxobutanoic acid. Acetyl-CoA + Glycine <=> CoA + L-2-Amino-3-oxobutanoic acid (R00371, EC 2.3.1.29). Catalysed by glycine C-acetyltransferase: BAPAT_0597.
* Ammonia <=> Hydroxylamine. Ammonia + NAD+ + H2O <=> Hydroxylamine + NADH + H+ (R00143, EC 1.7.99.1). Catalysed by hydroxylamine reductase: BAPAT_3347.
* L-Aspartate <=> D-Aspartate (R00491, EC 5.1.1.13). Catalysed by aspartate racemase: BAPAT_2535.
* Acetate <=> Acetyl adenylate. ATP + Acetate <=> Diphosphate + Acetyl adenylate (R00316, EC 6.2.1.1). Catalysed by acetyl-CoA synthetase: BAPAT_2447, BAPAT_4694, BAPAT_4713.
* Acetyl adenylate <=> Acetyl-CoA. Acetyl adenylate + CoA <=> AMP + Acetyl-CoA (R00236, EC 6.2.1.1). Catalysed by acetyl-CoA synthetase: BAPAT_2447, BAPAT_4694, BAPAT_4713.

This pathway is Metabolic pathways - Bacillus anthracis SVA11.
KEGG pathway bans01100
